Nucleotide metabolism - Arthrobacter sp. Hiyo8
KEGG pathway arh01232
Organism: Arthrobacter sp. Hiyo8 (Prokaryotes > Bacteria > Actinomycetota > Arthrobacter)
Derived from the reference map by orthology, which does not show that the pathway is active here.
Class: Pathway map

Deoxyribonucleotide biosynthesis, ADP/GDP/CDP/UDP => dATP/dGTP/dCTP/dUTP (module M00053, complete in this genome):
Step 1: ADP => dADP. dADP + Thioredoxin disulfide + H2O <=> Thioredoxin + ADP (R02017, EC 1.17.4.1). Catalysed by ribonucleoside-diphosphate reductase alpha chain: AHiyo8_61420; ribonucleoside-diphosphate reductase beta chain: AHiyo8_61430.
Step 2: dADP <=> dATP. ATP + dADP <=> ADP + dATP (R01137, EC 2.7.4.6). Catalysed by nucleoside-diphosphate kinase: AHiyo8_60530.
Step 3: New starting compound: GDP => dGDP. dGDP + Thioredoxin disulfide + H2O <=> GDP + Thioredoxin (R02019, EC 1.17.4.1). Catalysed by ribonucleoside-diphosphate reductase alpha chain: AHiyo8_61420; ribonucleoside-diphosphate reductase beta chain: AHiyo8_61430.
Step 4: dGDP <=> dGTP. ATP + dGDP <=> ADP + dGTP (R01857, EC 2.7.4.6). Catalysed by nucleoside-diphosphate kinase: AHiyo8_60530.
Step 5: New starting compound: CDP => dCDP. dCDP + Thioredoxin disulfide + H2O <=> Thioredoxin + CDP (R02024, EC 1.17.4.1). Catalysed by ribonucleoside-diphosphate reductase alpha chain: AHiyo8_61420; ribonucleoside-diphosphate reductase beta chain: AHiyo8_61430.
Step 6: dCDP <=> dCTP. ATP + dCDP <=> ADP + dCTP (R02326, EC 2.7.4.6). Catalysed by nucleoside-diphosphate kinase: AHiyo8_60530.
Step 7: New starting compound: UDP <=> dUDP. dUDP + Thioredoxin disulfide + H2O <=> Thioredoxin + UDP (R02018, EC 1.17.4.1). Catalysed by ribonucleoside-diphosphate reductase alpha chain: AHiyo8_61420; ribonucleoside-diphosphate reductase beta chain: AHiyo8_61430.
Step 8: dUDP <=> dUTP. ATP + dUDP <=> ADP + dUTP (R02331, EC 2.7.4.6). Catalysed by nucleoside-diphosphate kinase: AHiyo8_60530.

Pyrimidine deoxyribonucleotide biosynthesis, UDP => dTTP (module M00938, complete in this genome):
Step 1: UDP <=> dUDP. Reaction R02018 (AHiyo8_61420, AHiyo8_61430), as in step 7 of module M00053.
Step 2: dUDP <=> dUTP. Reaction R02331 (AHiyo8_60530), as in step 8 of module M00053.
Step 3: dUTP => dUMP. dUTP + H2O <=> dUMP + Diphosphate (R02100, EC 3.6.1.23). Catalysed by dUTP diphosphatase: AHiyo8_10840.
Step 4: dUMP => dTMP. dUMP + 5,10-Methylenetetrahydrofolate <=> Dihydrofolate + dTMP (R02101, EC 2.1.1.45). Catalysed by thymidylate synthase: AHiyo8_50130.
Step 5: dTMP => dTDP. ATP + dTMP <=> ADP + dTDP (R02094, EC 2.7.4.9). Catalysed by dTMP kinase: AHiyo8_26130.
Step 6: dTDP <=> dTTP. ATP + dTDP <=> ADP + dTTP (R02093, EC 2.7.4.6). Catalysed by nucleoside-diphosphate kinase: AHiyo8_60530.

Guanine ribonucleotide biosynthesis, IMP => GDP,GTP (module M00050, complete in this genome):
Step 1: IMP => Xanthosine 5'-phosphate. IMP + NAD+ + H2O <=> Xanthosine 5'-phosphate + NADH + H+ (R01130, EC 1.1.1.205). Catalysed by IMP dehydrogenase: AHiyo8_51960.
Step 2: Xanthosine 5'-phosphate => GMP. ATP + Xanthosine 5'-phosphate + Ammonia <=> AMP + Diphosphate + GMP (R01230, EC 6.3.5.2). Catalysed by GMP synthase (glutamine-hydrolysing): AHiyo8_42340, AHiyo8_52040. Alternatively: ATP + Xanthosine 5'-phosphate + L-Glutamine + H2O <=> AMP + Diphosphate + GMP + L-Glutamate (R01231, EC 6.3.5.2). Catalysed by GMP synthase (glutamine-hydrolysing): AHiyo8_42340, AHiyo8_52040.
Step 3: GMP <=> GDP. ATP + GMP <=> ADP + GDP (R00332, EC 2.7.4.8). Catalysed by guanylate kinase: AHiyo8_65250.
Step 4: GDP <=> GTP. ATP + GDP <=> ADP + GTP (R00330, EC 2.7.4.6). Catalysed by nucleoside-diphosphate kinase: AHiyo8_60530.

Pyrimidine ribonucleotide biosynthesis, UMP => UDP/UTP,CDP/CTP (module M00052, complete in this genome):
Step 1: UMP <=> UDP. ATP + UMP <=> ADP + UDP (R00158, EC 2.7.4.22). Catalysed by uridylate kinase: AHiyo8_14660.
Step 2: UDP <=> UTP. ATP + UDP <=> ADP + UTP (R00156, EC 2.7.4.6). Catalysed by nucleoside-diphosphate kinase: AHiyo8_60530.
Step 3: UTP => CTP. ATP + UTP + Ammonia <=> ADP + Orthophosphate + CTP (R00571, EC 6.3.4.2). Catalysed by CTP synthase: AHiyo8_12680. Alternatively: ATP + UTP + L-Glutamine + H2O <=> ADP + Orthophosphate + CTP + L-Glutamate (R00573, EC 6.3.4.2). Catalysed by CTP synthase: AHiyo8_12680.
Step 4: CTP <=> CDP. ATP + CDP <=> ADP + CTP (R00570, EC 2.7.4.6). Catalysed by nucleoside-diphosphate kinase: AHiyo8_60530.

Adenine ribonucleotide biosynthesis, IMP => ADP,ATP (module M00049, complete in this genome):
Step 1: IMP => N6-(1,2-Dicarboxyethyl)-AMP. GTP + IMP + L-Aspartate <=> GDP + Orthophosphate + N6-(1,2-Dicarboxyethyl)-AMP (R01135, EC 6.3.4.4). Catalysed by adenylosuccinate synthase: AHiyo8_29700.
Step 2: N6-(1,2-Dicarboxyethyl)-AMP => AMP. N6-(1,2-Dicarboxyethyl)-AMP <=> Fumarate + AMP (R01083, EC 4.3.2.2). Catalysed by adenylosuccinate lyase: AHiyo8_37630.
Step 3: AMP <=> ADP. ATP + AMP <=> 2 ADP (R00127, EC 2.7.4.3). Catalysed by adenylate kinase: AHiyo8_43430, AHiyo8_50940.
Step 4: ADP <=> ATP. ATP + NDP <=> ADP + Nucleoside triphosphate (R00331, EC 2.7.4.6). Catalysed by nucleoside-diphosphate kinase: AHiyo8_60530.

Adenine ribonucleotide degradation, AMP => Urate (module M00958, partly present):
Step 1: AMP => IMP. Reaction R00181. No gene is listed for this step.
Step 2: IMP => Inosine. IMP + H2O <=> Inosine + Orthophosphate (R01126, EC 3.1.3.5). Catalysed by 5'-nucleotidase: AHiyo8_29780.
Step 3: From the substrate of step 1: AMP => Adenosine. AMP + H2O <=> Adenosine + Orthophosphate (R00183, EC 3.1.3.5). Catalysed by 5'-nucleotidase: AHiyo8_29780.
Step 4: Adenosine => Inosine. Adenosine + H2O <=> Inosine + Ammonia (R01560, EC 3.5.4.4). Catalysed by adenosine deaminase: AHiyo8_18090.
Step 5: Inosine <=> Hypoxanthine. Inosine + Orthophosphate <=> Hypoxanthine + alpha-D-Ribose 1-phosphate (R01863, EC 2.4.2.1). Catalysed by purine-nucleoside phosphorylase: AHiyo8_16210, AHiyo8_16220.
Step 6: Hypoxanthine => Xanthine. Reaction R01768 or R01769. No gene is listed for this step.
Step 7: Xanthine => Urate. Reaction R02103 or R02107. No gene is listed for this step.

Guanine ribonucleotide degradation, GMP => Urate (module M00959, partly present):
Step 1: GMP => Guanosine. GMP + H2O <=> Guanosine + Orthophosphate (R01227, EC 3.1.3.5). Catalysed by 5'-nucleotidase: AHiyo8_29780.
Step 2: Guanosine <=> Guanine. Guanosine + Orthophosphate <=> Guanine + alpha-D-Ribose 1-phosphate (R02147, EC 2.4.2.1). Catalysed by purine-nucleoside phosphorylase: AHiyo8_16210, AHiyo8_16220.
Step 3: Guanine => Xanthine. Guanine + H2O <=> Xanthine + Ammonia (R01676, EC 3.5.4.3). Catalysed by guanine deaminase: AHiyo8_14020.
Step 4: Xanthine => Urate. Reaction R02103 or R02107. No gene is listed for this step.

Further reactions:
Adenine => Hypoxanthine. Adenine + H2O <=> Hypoxanthine + Ammonia (R01244, EC 3.5.4.2). Catalysed by adenine deaminase: AHiyo8_20350.
Hypoxanthine => IMP. IMP + Diphosphate <=> Hypoxanthine + 5-Phospho-alpha-D-ribose 1-diphosphate (R01132, EC 2.4.2.8). Catalysed by hypoxanthine phosphoribosyltransferase: AHiyo8_33570.
dGTP => Deoxyguanosine. dGTP + H2O <=> Deoxyguanosine + Triphosphate (R01856, EC 3.1.5.1). Catalysed by dGTPase: AHiyo8_15000.
dGMP => Deoxyguanosine. dGMP + H2O <=> Deoxyguanosine + Orthophosphate (R01968, EC 3.1.3.5). Catalysed by 5'-nucleotidase: AHiyo8_29780.
Deoxyguanosine <=> Guanine. Deoxyguanosine + Orthophosphate <=> Guanine + 2-Deoxy-D-ribose 1-phosphate (R01969, EC 2.4.2.1). Catalysed by purine-nucleoside phosphorylase: AHiyo8_16210, AHiyo8_16220.
Guanine => GMP. GMP + Diphosphate <=> Guanine + 5-Phospho-alpha-D-ribose 1-diphosphate (R01229, EC 2.4.2.8). Catalysed by hypoxanthine phosphoribosyltransferase: AHiyo8_33570.
dGMP <=> dGDP. ATP + dGMP <=> ADP + dGDP (R02090, EC 2.7.4.8). Catalysed by guanylate kinase: AHiyo8_65250.
Cytosine => Uracil. Cytosine + H2O <=> Uracil + Ammonia (R00974, EC 3.5.4.1). Catalysed by cytosine/creatinine deaminase: AHiyo8_20540.
Uracil => UMP. UMP + Diphosphate <=> Uracil + 5-Phospho-alpha-D-ribose 1-diphosphate (R00966, EC 2.4.2.9). Catalysed by uracil phosphoribosyltransferase: AHiyo8_27430; pyrimidine operon attenuation protein / uracil phosphoribosyltransferase: AHiyo8_65120.
UMP => Uridine. UMP + H2O <=> Uridine + Orthophosphate (R00963, EC 3.1.3.5). Catalysed by 5'-nucleotidase: AHiyo8_29780.
Uridine => Uracil. Uridine + H2O <=> Uracil + D-Ribose (R01080, EC 3.2.2.3). Catalysed by inosine/uridine nucleosidase: AHiyo8_40240.
CMP => Cytidine. CMP + H2O <=> Cytidine + Orthophosphate (R00511, EC 3.1.3.5). Catalysed by 5'-nucleotidase: AHiyo8_29780.
CMP <=> CDP. ATP + CMP <=> ADP + CDP (R00512, EC 2.7.4.25). Catalysed by CMP/dCMP kinase: AHiyo8_12420.
Cytidine => Uridine. Cytidine + H2O <=> Uridine + Ammonia (R01878, EC 3.5.4.5). Catalysed by cytidine deaminase: AHiyo8_05130, AHiyo8_18140.
dUMP => dUDP. ATP + dUMP <=> ADP + dUDP (R02098, EC 2.7.4.9). Catalysed by dTMP kinase: AHiyo8_26130.
dUMP => Deoxyuridine. dUMP + H2O <=> Deoxyuridine + Orthophosphate (R02102, EC 3.1.3.5). Catalysed by 5'-nucleotidase: AHiyo8_29780.
Deoxyuridine => dUMP. ATP + Deoxyuridine <=> ADP + dUMP (R02099, EC 2.7.1.21). Catalysed by thymidine kinase: AHiyo8_10890.
dCMP => Deoxycytidine. dCMP + H2O <=> Deoxycytidine + Orthophosphate (R01664, EC 3.1.3.5). Catalysed by 5'-nucleotidase: AHiyo8_29780.
dCMP <=> dCDP. ATP + dCMP <=> ADP + dCDP (R01665, EC 2.7.4.25). Catalysed by CMP/dCMP kinase: AHiyo8_12420.
Deoxycytidine => Deoxyuridine. Deoxycytidine + H2O <=> Deoxyuridine + Ammonia (R02485, EC 3.5.4.5). Catalysed by cytidine deaminase: AHiyo8_05130, AHiyo8_18140.
dCTP => dUTP. dCTP + H2O <=> dUTP + Ammonia (R02325, EC 3.5.4.13). Catalysed by dCTP deaminase: AHiyo8_39610.
dTMP => Thymidine. dTMP + H2O <=> Thymidine + Orthophosphate (R01569, EC 3.1.3.5). Catalysed by 5'-nucleotidase: AHiyo8_29780.
Thymidine => dTMP. ATP + Thymidine <=> ADP + dTMP (R01567, EC 2.7.1.21). Catalysed by thymidine kinase: AHiyo8_10890.
Thymidine <=> Thymine. Thymidine + Orthophosphate <=> Thymine + 2-Deoxy-D-ribose 1-phosphate (R01570, EC 2.4.2.4). Catalysed by thymidine phosphorylase: AHiyo8_18130.
dTTP => dTMP. dTTP + H2O <=> dTMP + Diphosphate (R11323, EC 3.6.1.-). Catalysed by nucleoside triphosphate pyrophosphatase: AHiyo8_16030.
Inosine => Hypoxanthine. Inosine + H2O <=> Hypoxanthine + D-Ribose (R01770, EC 3.2.2.2). Catalysed by inosine/uridine nucleosidase: AHiyo8_40240.
Adenosine <=> Adenine. Adenosine + Orthophosphate <=> Adenine + alpha-D-Ribose 1-phosphate (R01561, EC 2.4.2.1). Catalysed by purine-nucleoside phosphorylase: AHiyo8_16210, AHiyo8_16220.
Xanthine => Xanthosine 5'-phosphate. Xanthosine 5'-phosphate + Diphosphate <=> Xanthine + 5-Phospho-alpha-D-ribose 1-diphosphate (R02142, EC 2.4.2.8). Catalysed by hypoxanthine phosphoribosyltransferase: AHiyo8_33570.
Xanthosine 5'-phosphate => Xanthosine. Xanthosine 5'-phosphate + H2O <=> Xanthosine + Orthophosphate (R02719, EC 3.1.3.5). Catalysed by 5'-nucleotidase: AHiyo8_29780.
Xanthosine <=> Xanthine. Xanthosine + Orthophosphate <=> Xanthine + alpha-D-Ribose 1-phosphate (R02297, EC 2.4.2.1). Catalysed by purine-nucleoside phosphorylase: AHiyo8_16210, AHiyo8_16220.
UTP => UMP. UTP + H2O <=> UMP + Diphosphate (R00662, EC 3.6.1.-). Catalysed by nucleoside triphosphate pyrophosphatase: AHiyo8_16030.
CTP => CMP. CTP + H2O <=> CMP + Diphosphate (R00515, EC 3.6.1.-). Catalysed by nucleoside triphosphate pyrophosphatase: AHiyo8_16030.
XTP => Xanthosine 5'-phosphate. XTP + H2O <=> Xanthosine 5'-phosphate + Diphosphate (R02720, EC 3.6.1.66). Catalysed by XTP/dITP diphosphohydrolase: AHiyo8_57050.
dIDP <=> dITP. ATP + dIDP <=> ADP + dITP (R03530, EC 2.7.4.6). Catalysed by nucleoside-diphosphate kinase: AHiyo8_60530.
dITP => 2'-Deoxyinosine 5'-phosphate. dITP + H2O <=> 2'-Deoxyinosine 5'-phosphate + Diphosphate (R03531, EC 3.6.1.66). Catalysed by XTP/dITP diphosphohydrolase: AHiyo8_57050.
2'-Deoxyinosine 5'-phosphate => Deoxyinosine. 2'-Deoxyinosine 5'-phosphate + H2O <=> Deoxyinosine + Orthophosphate (R12958, EC 3.1.3.5). Catalysed by 5'-nucleotidase: AHiyo8_29780.
Deoxyinosine <=> Hypoxanthine. Deoxyinosine + Orthophosphate <=> Hypoxanthine + 2-Deoxy-D-ribose 1-phosphate (R02748, EC 2.4.2.1). Catalysed by purine-nucleoside phosphorylase: AHiyo8_16210, AHiyo8_16220.
IDP <=> ITP. ATP + IDP <=> ADP + ITP (R00722, EC 2.7.4.6). Catalysed by nucleoside-diphosphate kinase: AHiyo8_60530.
dAMP <=> dADP. ATP + dAMP <=> ADP + dADP (R01547, EC 2.7.4.3). Catalysed by adenylate kinase: AHiyo8_43430, AHiyo8_50940.
dAMP => Deoxyadenosine. dAMP + H2O <=> Deoxyadenosine + Orthophosphate (R02088, EC 3.1.3.5). Catalysed by 5'-nucleotidase: AHiyo8_29780.
Deoxyadenosine => Deoxyinosine. Deoxyadenosine + H2O <=> Deoxyinosine + Ammonia (R02556, EC 3.5.4.4). Catalysed by adenosine deaminase: AHiyo8_18090.
Deoxyadenosine <=> Adenine. Deoxyadenosine + Orthophosphate <=> Adenine + 2-Deoxy-D-ribose 1-phosphate (R02557, EC 2.4.2.1). Catalysed by purine-nucleoside phosphorylase: AHiyo8_16210, AHiyo8_16220.

Modules complete in this genome:
Adenine ribonucleotide biosynthesis, IMP => ADP,ATP (M00049)
Guanine ribonucleotide biosynthesis, IMP => GDP,GTP (M00050)
Pyrimidine ribonucleotide biosynthesis, UMP => UDP/UTP,CDP/CTP (M00052)
Deoxyribonucleotide biosynthesis, ADP/GDP/CDP/UDP => dATP/dGTP/dCTP/dUTP (M00053)
Pyrimidine deoxyribonucleotide biosynthesis, UDP => dTTP (M00938)
